A KEGG organism pathway
Organism: Wolbachia endosymbiont of Aedes albopictus (Prokaryotes > Bacteria > Alphaproteobacteria > Wolbachia) (part 2 of 3)
Projected from a reference pathway through KEGG orthologs, so not all of it need apply to this organism.

[Reaction sequence 15 (genes listed for only part of it)]
5) 2,3,4,5-Tetrahydrodipicolinate <=> N-Succinyl-2-L-amino-6-oxoheptanedioate. Succinyl-CoA + 2,3,4,5-Tetrahydrodipicolinate + H2O <=> CoA + N-Succinyl-2-L-amino-6-oxoheptanedioate (R04365, EC 2.3.1.117). Catalysed by 2,3,4,5-tetrahydropyridine-2,6-dicarboxylate N-succinyltransferase: dapD (NHG98_01055).
6) N-Succinyl-2-L-amino-6-oxoheptanedioate <=> N-Succinyl-LL-2,6-diaminoheptanedioate. N-Succinyl-LL-2,6-diaminoheptanedioate + 2-Oxoglutarate <=> N-Succinyl-2-L-amino-6-oxoheptanedioate + L-Glutamate (R04475, EC 2.6.1.17). Catalysed by acetylornithine/N-succinyldiaminopimelate aminotransferase: NHG98_02055, NHG98_06140.
7) N-Succinyl-LL-2,6-diaminoheptanedioate <=> LL-2,6-Diaminoheptanedioate. N-Succinyl-LL-2,6-diaminoheptanedioate + H2O <=> Succinate + LL-2,6-Diaminoheptanedioate (R02734, EC 3.5.1.18). Catalysed by succinyl-diaminopimelate desuccinylase: dapE (NHG98_03970).
8) LL-2,6-Diaminoheptanedioate <=> meso-2,6-Diaminoheptanedioate (R02735, EC 5.1.1.7). Catalysed by diaminopimelate epimerase: dapF (NHG98_06115).
9) meso-2,6-Diaminoheptanedioate <=> L-Lysine. Reaction R00451. No gene is listed for this step.

[Reaction sequence 16 (genes listed for only part of it)]
1) GTP <=> 2,5-Diamino-6-(5-phospho-D-ribosylamino)pyrimidin-4(3H)-one. GTP + 4 H2O <=> Formate + 2,5-Diamino-6-(5-phospho-D-ribosylamino)pyrimidin-4(3H)-one + 2 Orthophosphate (R00425, EC 3.5.4.25). Catalysed by GTP cyclohydrolase II: NHG98_00020.
2) 2,5-Diamino-6-(5-phospho-D-ribosylamino)pyrimidin-4(3H)-one <=> 5-Amino-6-(5'-phosphoribosylamino)uracil. 2,5-Diamino-6-(5-phospho-D-ribosylamino)pyrimidin-4(3H)-one + H2O <=> 5-Amino-6-(5'-phosphoribosylamino)uracil + Ammonia (R03459, EC 3.5.4.26). Catalysed by diaminohydroxyphosphoribosylaminopyrimidine deaminase / 5-amino-6-(5-phosphoribosylamino)uracil reductase: ribD (NHG98_01015).
3) 5-Amino-6-(5'-phosphoribosylamino)uracil <=> 5-Amino-6-(5'-phospho-D-ribitylamino)uracil. 5-Amino-6-(5'-phospho-D-ribitylamino)uracil + NADP+ <=> 5-Amino-6-(5'-phosphoribosylamino)uracil + NADPH + H+ (R03458, EC 1.1.1.193). Catalysed by diaminohydroxyphosphoribosylaminopyrimidine deaminase / 5-amino-6-(5-phosphoribosylamino)uracil reductase: ribD.
4) 5-Amino-6-(5'-phospho-D-ribitylamino)uracil <=> 5-Amino-6-(1-D-ribitylamino)uracil. Reaction R07280. No gene is listed for this step.
5) New starting compound: D-Ribulose 5-phosphate <=> L-3,4-Dihydroxybutan-2-one 4-phosphate. D-Ribulose 5-phosphate <=> L-3,4-Dihydroxybutan-2-one 4-phosphate + Formate (R07281, EC 4.1.99.12). Catalysed by 3,4-dihydroxy 2-butanone 4-phosphate synthase: ribB (NHG98_05225).
6) 5-Amino-6-(1-D-ribitylamino)uracil + L-3,4-Dihydroxybutan-2-one 4-phosphate <=> 6,7-Dimethyl-8-(D-ribityl)lumazine. 5-Amino-6-(1-D-ribitylamino)uracil + L-3,4-Dihydroxybutan-2-one 4-phosphate <=> 6,7-Dimethyl-8-(D-ribityl)lumazine + 2 H2O + Orthophosphate (R04457, EC 2.5.1.78). Catalysed by 6,7-dimethyl-8-ribityllumazine synthase: NHG98_04595.
7) 6,7-Dimethyl-8-(D-ribityl)lumazine <=> Riboflavin. 2 6,7-Dimethyl-8-(D-ribityl)lumazine <=> Riboflavin + 5-Amino-6-(1-D-ribitylamino)uracil (R00066, EC 2.5.1.9). Catalysed by riboflavin synthase: NHG98_01665.
8) Riboflavin <=> FMN. ATP + Riboflavin <=> ADP + FMN (R00549, EC 2.7.1.26). Catalysed by riboflavin kinase / FMN adenylyltransferase: ribF (NHG98_02825).
9) FMN <=> FAD. ATP + FMN <=> Diphosphate + FAD (R00161, EC 2.7.7.2). Catalysed by riboflavin kinase / FMN adenylyltransferase: ribF.

[Reaction sequence 17 (genes listed for only part of it)]
1) L-Glutamate <=> L-Glutamyl-tRNA(Glu). tRNA(Glu) + L-Glutamate + ATP <=> L-Glutamyl-tRNA(Glu) + Diphosphate + AMP (R05578, EC 6.1.1.17). Catalysed by glutamyl-tRNA synthetase: gltX (NHG98_01190), gltX (NHG98_03495).
2) L-Glutamyl-tRNA(Glu) <=> (S)-4-Amino-5-oxopentanoate. Reaction R04109. No gene is listed for this step.
3) (S)-4-Amino-5-oxopentanoate <=> 5-Aminolevulinate. Reaction R02272. No gene is listed for this step.
4) 5-Aminolevulinate <=> Porphobilinogen. 2 5-Aminolevulinate <=> Porphobilinogen + 2 H2O (R00036, EC 4.2.1.24). Catalysed by porphobilinogen synthase: hemB (NHG98_01635).
5) Porphobilinogen <=> Hydroxymethylbilane. 4 Porphobilinogen + H2O <=> Hydroxymethylbilane + 4 Ammonia (R00084, EC 2.5.1.61). Catalysed by hydroxymethylbilane synthase: hemC (NHG98_02600).
6) Hydroxymethylbilane <=> Uroporphyrinogen III. Hydroxymethylbilane <=> Uroporphyrinogen III + H2O (R03165, EC 4.2.1.75). Catalysed by uroporphyrinogen-III synthase: NHG98_02120.
7) Uroporphyrinogen III <=> Coproporphyrinogen III. Uroporphyrinogen III <=> Coproporphyrinogen III + 4 CO2 (R03197, EC 4.1.1.37). Catalysed by uroporphyrinogen decarboxylase: hemE (NHG98_01155).
8) Coproporphyrinogen III <=> Protoporphyrinogen IX. Coproporphyrinogen III + Oxygen <=> Protoporphyrinogen IX + 2 CO2 + 2 H2O (R03220, EC 1.3.3.3). Catalysed by coproporphyrinogen III oxidase: hemF (NHG98_06075).
9) Protoporphyrinogen IX <=> Protoporphyrin. Protoporphyrinogen IX + 3 Acceptor <=> Protoporphyrin + 3 Reduced acceptor (R12605, EC 1.3.99.-). Catalysed by protoporphyrinogen IX oxidase: hemJ (NHG98_01280).
10) Protoporphyrin <=> Heme. Protoporphyrin + Fe2+ <=> Heme + 2 H+ (R00310, EC 4.98.1.1). Catalysed by protoporphyrin/coproporphyrin ferrochelatase: hemH (NHG98_00700).

[Reaction sequence 18 (genes listed for only part of it)]
1) Malonyl-[acyl-carrier protein] <=> Malonyl-[acp] methyl ester. Reaction R09543. No gene is listed for this step.
2) Malonyl-[acp] methyl ester <=> 3-Ketoglutaryl-[acp] methyl ester. Malonyl-[acp] methyl ester + Malonyl-[acyl-carrier protein] <=> 3-Ketoglutaryl-[acp] methyl ester + CO2 + Acyl-carrier protein (R10115, EC 2.3.1.179). Catalysed by 3-oxoacyl-[acyl-carrier-protein] synthase II: fabF.
3) 3-Ketoglutaryl-[acp] methyl ester <=> 3-Hydroxyglutaryl-[acp] methyl ester. 3-Ketoglutaryl-[acp] methyl ester + NADPH + H+ <=> 3-Hydroxyglutaryl-[acp] methyl ester + NADP+ (R10116, EC 1.1.1.100). Catalysed by 3-oxoacyl-[acyl-carrier protein] reductase: fabG.
4) 3-Hydroxyglutaryl-[acp] methyl ester <=> Enoylglutaryl-[acp] methyl ester. 3-Hydroxyglutaryl-[acp] methyl ester <=> Enoylglutaryl-[acp] methyl ester + H2O (R10117, EC 4.2.1.59). Catalysed by 3-hydroxyacyl-[acyl-carrier-protein] dehydratase: fabZ.
5) Enoylglutaryl-[acp] methyl ester <=> Glutaryl-[acp] methyl ester. Enoylglutaryl-[acp] methyl ester + NADPH + H+ <=> Glutaryl-[acp] methyl ester + NADP+ (R10118, EC 1.3.1.10). Catalysed by enoyl-[acyl-carrier protein] reductase I: NHG98_02590.
6) Glutaryl-[acp] methyl ester <=> 3-Ketopimeloyl-[acp] methyl ester. Glutaryl-[acp] methyl ester + Malonyl-[acyl-carrier protein] <=> 3-Ketopimeloyl-[acp] methyl ester + CO2 + Acyl-carrier protein (R10119, EC 2.3.1.179). Catalysed by 3-oxoacyl-[acyl-carrier-protein] synthase II: fabF.
7) 3-Ketopimeloyl-[acp] methyl ester <=> 3-Hydroxypimeloyl-[acp] methyl ester. 3-Ketopimeloyl-[acp] methyl ester + NADPH + H+ <=> 3-Hydroxypimeloyl-[acp] methyl ester + NADP+ (R10120, EC 1.1.1.100). Catalysed by 3-oxoacyl-[acyl-carrier protein] reductase: fabG.
8) 3-Hydroxypimeloyl-[acp] methyl ester <=> Enoylpimeloyl-[acp] methyl ester. 3-Hydroxypimeloyl-[acp] methyl ester <=> Enoylpimeloyl-[acp] methyl ester + H2O (R10121, EC 4.2.1.59). Catalysed by 3-hydroxyacyl-[acyl-carrier-protein] dehydratase: fabZ.
9) Enoylpimeloyl-[acp] methyl ester <=> Pimeloyl-[acyl-carrier protein] methyl ester. Enoylpimeloyl-[acp] methyl ester + NADPH + H+ <=> Pimeloyl-[acyl-carrier protein] methyl ester + NADP+ (R10122, EC 1.3.1.10). Catalysed by enoyl-[acyl-carrier protein] reductase I: NHG98_02590.
10) Pimeloyl-[acyl-carrier protein] methyl ester <=> Pimeloyl-[acyl-carrier protein]. Reaction R09725. No gene is listed for this step.

[Reaction sequence 19 (genes listed for only part of it)]
1) GTP <=> 2,5-Diamino-6-(5-phospho-D-ribosylamino)pyrimidin-4(3H)-one. Reaction R00425 (NHG98_00020), as in step 1 of reaction sequence 16.
2) 2,5-Diamino-6-(5-phospho-D-ribosylamino)pyrimidin-4(3H)-one <=> Dihydroneopterin phosphate. Reaction R11072. No gene is listed for this step.
3) Dihydroneopterin phosphate <=> 7,8-Dihydroneopterin. Reaction R04621. No gene is listed for this step.
4) 7,8-Dihydroneopterin <=> 6-(Hydroxymethyl)-7,8-dihydropterin. 7,8-Dihydroneopterin <=> Glycolaldehyde + 6-(Hydroxymethyl)-7,8-dihydropterin (R03504, EC 4.1.2.25). Catalysed by 7,8-dihydroneopterin aldolase/epimerase/oxygenase: NHG98_00460.
5) 6-(Hydroxymethyl)-7,8-dihydropterin <=> 6-Hydroxymethyl-7,8-dihydropterin diphosphate. ATP + 6-(Hydroxymethyl)-7,8-dihydropterin <=> AMP + 6-Hydroxymethyl-7,8-dihydropterin diphosphate (R03503, EC 2.7.6.3). Catalysed by 2-amino-4-hydroxy-6-hydroxymethyldihydropteridine diphosphokinase / dihydropteroate synthase: folP (NHG98_00465).
6) From the product of step 4: 6-(Hydroxymethyl)-7,8-dihydropterin <=> Dihydropteroate. 6-(Hydroxymethyl)-7,8-dihydropterin + 4-Aminobenzoate <=> Dihydropteroate + H2O (R03066, EC 2.5.1.15). Catalysed by 2-amino-4-hydroxy-6-hydroxymethyldihydropteridine diphosphokinase / dihydropteroate synthase: folP.
7) From the product of step 5: 6-Hydroxymethyl-7,8-dihydropterin diphosphate <=> Dihydropteroate. 6-Hydroxymethyl-7,8-dihydropterin diphosphate + 4-Aminobenzoate <=> Diphosphate + Dihydropteroate (R03067, EC 2.5.1.15). Catalysed by 2-amino-4-hydroxy-6-hydroxymethyldihydropteridine diphosphokinase / dihydropteroate synthase: folP.
8) Dihydropteroate <=> Dihydrofolate. ATP + Dihydropteroate + L-Glutamate <=> ADP + Orthophosphate + Dihydrofolate (R02237, EC 6.3.2.12, 6.3.2.17). Catalysed by dihydrofolate synthase / folylpolyglutamate synthase: NHG98_00780.
9) Dihydrofolate <=> Tetrahydrofolate. Tetrahydrofolate + NAD+ <=> Dihydrofolate + NADH + H+ (R00936, EC 1.5.1.3). Catalysed by dihydrofolate reductase: NHG98_00470. Alternatively: Tetrahydrofolate + NADP+ <=> Dihydrofolate + NADPH + H+ (R00939, EC 1.5.1.3). Catalysed by dihydrofolate reductase: NHG98_00470.

[Reaction sequence 20 (genes listed for only part of it)]
1) Oxaloacetate <=> Phosphoenolpyruvate. Reaction R00431 or R00726 or R00341. No gene is listed for this step.
2) Phosphoenolpyruvate <=> 2-Phospho-D-glycerate. 2-Phospho-D-glycerate <=> Phosphoenolpyruvate + H2O (R00658, EC 4.2.1.11). Catalysed by enolase 1/2/3: eno (NHG98_02320).
3) 2-Phospho-D-glycerate <=> 3-Phospho-D-glycerate (R01518, EC 5.4.2.12). Catalysed by 2,3-bisphosphoglycerate-independent phosphoglycerate mutase: gpmI (NHG98_03805).
4) 3-Phospho-D-glycerate <=> 3-Phospho-D-glyceroyl phosphate. Reaction R01512 (NHG98_03715), as in step 2 of reaction sequence 14.
5) 3-Phospho-D-glyceroyl phosphate <=> D-Glyceraldehyde 3-phosphate. Reaction R01061 (NHG98_05300), as in step 3 of reaction sequence 14.
6) D-Glyceraldehyde 3-phosphate <=> Glycerone phosphate. Reaction R01015 (NHG98_01570), as in step 4 of reaction sequence 14.
7) Glycerone phosphate + D-Glyceraldehyde 3-phosphate <=> D-Fructose 1,6-bisphosphate. Reaction R01068 (NHG98_03655), as in step 5 of reaction sequence 14.
8) D-Fructose 1,6-bisphosphate <=> D-Fructose 6-phosphate. Reaction R00762 (glpX), as in step 6 of reaction sequence 14.

[Reaction sequence 21 (genes listed for only part of it)]
1) Chorismate <=> 4-Hydroxybenzoate. Reaction R01302. No gene is listed for this step.
2) 4-Hydroxybenzoate + all-trans-Polyprenyl diphosphate <=> 4-Hydroxy-3-polyprenylbenzoate. all-trans-Polyprenyl diphosphate + 4-Hydroxybenzoate <=> 4-Hydroxy-3-polyprenylbenzoate + Diphosphate (R05000, EC 2.5.1.39). Catalysed by 4-hydroxybenzoate polyprenyltransferase: ubiA (NHG98_06195).
3) 4-Hydroxy-3-polyprenylbenzoate <=> 2-Polyprenylphenol. 2-Polyprenylphenol + CO2 <=> 4-Hydroxy-3-polyprenylbenzoate (R04985, EC 4.1.1.98). Catalysed by 4-hydroxy-3-polyprenylbenzoate decarboxylase: NHG98_01340; flavin prenyltransferase: NHG98_06155.
4) 2-Polyprenylphenol <=> 2-Polyprenyl-6-hydroxyphenol. Reaction R08768. No gene is listed for this step.
5) 2-Polyprenyl-6-hydroxyphenol <=> 2-Polyprenyl-6-methoxyphenol. 2-Polyprenyl-6-hydroxyphenol + S-Adenosyl-L-methionine <=> 2-Polyprenyl-6-methoxyphenol + S-Adenosyl-L-homocysteine (R08769, EC 2.1.1.222). Catalysed by 2-polyprenyl-6-hydroxyphenyl methylase / 3-demethylubiquinone-9 3-methyltransferase: ubiG (NHG98_03030).
6) 2-Polyprenyl-6-methoxyphenol <=> 2-Methoxy-6-all-trans-polyprenyl-1,4-benzoquinol. 2-Polyprenyl-6-methoxyphenol + Oxygen <=> 2-Methoxy-6-all-trans-polyprenyl-1,4-benzoquinol + H2O (R12658, EC 1.14.13.-). Catalysed by 2-octaprenyl-6-methoxyphenol hydroxylase: ubiH (NHG98_02700).
7) 2-Methoxy-6-all-trans-polyprenyl-1,4-benzoquinol <=> 5-Methoxy-2-methyl-3-(all-trans-polyprenyl)benzene-1,4-diol. S-Adenosyl-L-methionine + 2-Methoxy-6-all-trans-polyprenyl-1,4-benzoquinol <=> S-Adenosyl-L-homocysteine + 5-Methoxy-2-methyl-3-(all-trans-polyprenyl)benzene-1,4-diol (R09737, EC 2.1.1.201). Catalysed by demethylmenaquinone methyltransferase / 2-methoxy-6-polyprenyl-1,4-benzoquinol methylase: ubiE (NHG98_04325).
8) 5-Methoxy-2-methyl-3-(all-trans-polyprenyl)benzene-1,4-diol <=> 3-Demethylubiquinol. 5-Methoxy-2-methyl-3-(all-trans-polyprenyl)benzene-1,4-diol + Reduced acceptor + Oxygen <=> 3-Demethylubiquinol + Acceptor + H2O (R12067, EC 1.14.99.60). Catalysed by 3-demethoxyubiquinol 3-hydroxylase: NHG98_04795.
9) 3-Demethylubiquinol <=> Ubiquinol. S-Adenosyl-L-methionine + 3-Demethylubiquinol <=> S-Adenosyl-L-homocysteine + Ubiquinol (R12657, EC 2.1.1.64). Catalysed by 2-polyprenyl-6-hydroxyphenyl methylase / 3-demethylubiquinone-9 3-methyltransferase: ubiG.

[Reaction sequence 22 (genes listed for only part of it)]
1) D-Glyceraldehyde 3-phosphate + Pyruvate <=> 1-Deoxy-D-xylulose 5-phosphate. Reaction R05636. No gene is listed for this step.
2) 1-Deoxy-D-xylulose 5-phosphate <=> 2-C-Methyl-D-erythritol 4-phosphate. 2-C-Methyl-D-erythritol 4-phosphate + NADP+ <=> 1-Deoxy-D-xylulose 5-phosphate + NADPH + H+ (R05688, EC 1.1.1.267). Catalysed by 1-deoxy-D-xylulose-5-phosphate reductoisomerase: dxr (NHG98_02905).
3) 2-C-Methyl-D-erythritol 4-phosphate <=> 4-(Cytidine 5'-diphospho)-2-C-methyl-D-erythritol. 2-C-Methyl-D-erythritol 4-phosphate + CTP <=> 4-(Cytidine 5'-diphospho)-2-C-methyl-D-erythritol + Diphosphate (R05633, EC 2.7.7.60). Catalysed by 2-C-methyl-D-erythritol 4-phosphate cytidylyltransferase / 2-C-methyl-D-erythritol 2,4-cyclodiphosphate synthase: ispF (NHG98_02185).
4) 4-(Cytidine 5'-diphospho)-2-C-methyl-D-erythritol <=> 2-Phospho-4-(cytidine 5'-diphospho)-2-C-methyl-D-erythritol. 4-(Cytidine 5'-diphospho)-2-C-methyl-D-erythritol + ATP <=> 2-Phospho-4-(cytidine 5'-diphospho)-2-C-methyl-D-erythritol + ADP (R05634, EC 2.7.1.148). Catalysed by 4-diphosphocytidyl-2-C-methyl-D-erythritol kinase: NHG98_04165.
5) 2-Phospho-4-(cytidine 5'-diphospho)-2-C-methyl-D-erythritol <=> 2-C-Methyl-D-erythritol 2,4-cyclodiphosphate. 2-Phospho-4-(cytidine 5'-diphospho)-2-C-methyl-D-erythritol <=> 2-C-Methyl-D-erythritol 2,4-cyclodiphosphate + CMP (R05637, EC 4.6.1.12). Catalysed by 2-C-methyl-D-erythritol 4-phosphate cytidylyltransferase / 2-C-methyl-D-erythritol 2,4-cyclodiphosphate synthase: ispF.
6) 2-C-Methyl-D-erythritol 2,4-cyclodiphosphate <=> 1-Hydroxy-2-methyl-2-butenyl 4-diphosphate. 2-C-Methyl-D-erythritol 2,4-cyclodiphosphate + 2 Reduced ferredoxin <=> 1-Hydroxy-2-methyl-2-butenyl 4-diphosphate + H2O + 2 Oxidized ferredoxin (R08689, EC 1.17.7.1). Catalysed by (E)-4-hydroxy-3-methylbut-2-enyl-diphosphate synthase: ispG (NHG98_00965). Alternatively: 1-Hydroxy-2-methyl-2-butenyl 4-diphosphate + H2O + Oxidized flavodoxin <=> 2-C-Methyl-D-erythritol 2,4-cyclodiphosphate + Reduced flavodoxin (R10859, EC 1.17.7.3). Catalysed by (E)-4-hydroxy-3-methylbut-2-enyl-diphosphate synthase: ispG.
7) 1-Hydroxy-2-methyl-2-butenyl 4-diphosphate <=> Isopentenyl diphosphate. 1-Hydroxy-2-methyl-2-butenyl 4-diphosphate + 2 Reduced ferredoxin + 2 H+ <=> Isopentenyl diphosphate + 2 Oxidized ferredoxin + H2O (R05884, EC 1.17.7.4). Catalysed by 4-hydroxy-3-methylbut-2-en-1-yl diphosphate reductase: ispH (NHG98_02410).
8) Isopentenyl diphosphate <=> Dimethylallyl diphosphate. Reaction R01123. No gene is listed for this step.

[Reaction sequence 23]
1) L-Glutamine <=> Carbamoyl phosphate. 2 ATP + L-Glutamine + HCO3- + H2O <=> 2 ADP + Orthophosphate + L-Glutamate + Carbamoyl phosphate (R00575, EC 6.3.5.5). Catalysed by carbamoyl-phosphate synthase large subunit: carB (NHG98_06180); carbamoyl-phosphate synthase small subunit: carA (NHG98_05055).
2) Carbamoyl phosphate <=> N-Carbamoyl-L-aspartate. Carbamoyl phosphate + L-Aspartate <=> Orthophosphate + N-Carbamoyl-L-aspartate (R01397, EC 2.1.3.2). Catalysed by aspartate carbamoyltransferase catalytic subunit: NHG98_04855.
3) N-Carbamoyl-L-aspartate <=> (S)-Dihydroorotate. (S)-Dihydroorotate + H2O <=> N-Carbamoyl-L-aspartate (R01993, EC 3.5.2.3). Catalysed by dihydroorotase: NHG98_04625.
4) (S)-Dihydroorotate <=> Orotate. (S)-Dihydroorotate + Quinone <=> Orotate + Hydroquinone (R01868, EC 1.3.5.2). Catalysed by dihydroorotate dehydrogenase: NHG98_01360.
5) Orotate + 5-Phospho-alpha-D-ribose 1-diphosphate <=> Orotidine 5'-phosphate. Orotidine 5'-phosphate + Diphosphate <=> Orotate + 5-Phospho-alpha-D-ribose 1-diphosphate (R01870, EC 2.4.2.10). Catalysed by orotate phosphoribosyltransferase: pyrE (NHG98_04635).
6) Orotidine 5'-phosphate <=> UMP. Orotidine 5'-phosphate <=> UMP + CO2 (R00965, EC 4.1.1.23). Catalysed by orotidine-5'-phosphate decarboxylase: pyrF (NHG98_04100).

[Reaction sequence 24 (genes listed for only part of it)]
1) D-Fructose 6-phosphate <=> D-Glucosamine 6-phosphate. L-Glutamine + D-Fructose 6-phosphate <=> L-Glutamate + D-Glucosamine 6-phosphate (R00768, EC 2.6.1.16). Catalysed by glutamine---fructose-6-phosphate transaminase (isomerizing): glmS (NHG98_02775).
2) D-Glucosamine 6-phosphate <=> alpha-D-Glucosamine 1-phosphate. Reaction R02060. No gene is listed for this step.
3) alpha-D-Glucosamine 1-phosphate <=> N-Acetyl-alpha-D-glucosamine 1-phosphate. Acetyl-CoA + alpha-D-Glucosamine 1-phosphate <=> CoA + N-Acetyl-alpha-D-glucosamine 1-phosphate (R05332, EC 2.3.1.157). Catalysed by bifunctional UDP-N-acetylglucosamine pyrophosphorylase / glucosamine-1-phosphate N-acetyltransferase: glmU (NHG98_01680).
4) N-Acetyl-alpha-D-glucosamine 1-phosphate <=> UDP-N-acetyl-alpha-D-glucosamine. UTP + N-Acetyl-alpha-D-glucosamine 1-phosphate <=> Diphosphate + UDP-N-acetyl-alpha-D-glucosamine (R00416, EC 2.7.7.23). Catalysed by bifunctional UDP-N-acetylglucosamine pyrophosphorylase / glucosamine-1-phosphate N-acetyltransferase: glmU.
5) UDP-N-acetyl-alpha-D-glucosamine <=> UDP-N-acetyl-3-(1-carboxyvinyl)-D-glucosamine. Phosphoenolpyruvate + UDP-N-acetyl-alpha-D-glucosamine <=> UDP-N-acetyl-3-(1-carboxyvinyl)-D-glucosamine + Orthophosphate (R00660, EC 2.5.1.7). Catalysed by UDP-N-acetylglucosamine 1-carboxyvinyltransferase: murA (NHG98_00745).
6) UDP-N-acetyl-3-(1-carboxyvinyl)-D-glucosamine <=> UDP-N-acetylmuramate. UDP-N-acetylmuramate + NAD+ <=> UDP-N-acetyl-3-(1-carboxyvinyl)-D-glucosamine + NADH + H+ (R03191, EC 1.3.1.98). Catalysed by UDP-N-acetylmuramate dehydrogenase: murB (NHG98_02605). Alternatively: UDP-N-acetylmuramate + NADP+ <=> UDP-N-acetyl-3-(1-carboxyvinyl)-D-glucosamine + NADPH + H+ (R03192, EC 1.3.1.98). Catalysed by UDP-N-acetylmuramate dehydrogenase: murB.

[Reaction sequence 25 (genes listed for only part of it)]
1) Tetrahydrofolate <=> 5,10-Methylenetetrahydrofolate. 5,10-Methylenetetrahydrofolate + Glycine + H2O <=> Tetrahydrofolate + L-Serine (R00945, EC 2.1.2.1). Catalysed by glycine hydroxymethyltransferase: NHG98_01175.
2) 5,10-Methylenetetrahydrofolate <=> 5,10-Methenyltetrahydrofolate. 5,10-Methylenetetrahydrofolate + NADP+ <=> 5,10-Methenyltetrahydrofolate + NADPH (R01220, EC 1.5.1.5). Catalysed by methylenetetrahydrofolate dehydrogenase (NADP+) / methenyltetrahydrofolate cyclohydrolase: folD (NHG98_06160).
3) 5,10-Methenyltetrahydrofolate <=> 10-Formyltetrahydrofolate. 5,10-Methenyltetrahydrofolate + H2O <=> 10-Formyltetrahydrofolate + H+ (R01655, EC 3.5.4.9). Catalysed by methylenetetrahydrofolate dehydrogenase (NADP+) / methenyltetrahydrofolate cyclohydrolase: folD.
4) 10-Formyltetrahydrofolate <=> Tetrahydrofolate. Reaction R00943. No gene is listed for this step.

[Reaction sequence 26 (genes listed for only part of it)]
1) Acetyl-CoA <=> Malonyl-CoA. Reaction R00742. No gene is listed for this step.
2) Malonyl-CoA <=> Malonyl-[acyl-carrier protein]. Malonyl-CoA + Acyl-carrier protein <=> CoA + Malonyl-[acyl-carrier protein] (R01626, EC 2.3.1.39). Catalysed by [acyl-carrier-protein] S-malonyltransferase: fabD (NHG98_03815).
3) From the substrate of step 1: Acetyl-CoA <=> Acetyl-[acyl-carrier protein]. Reaction R01624. No gene is listed for this step.
4) Acetyl-[acyl-carrier protein] + Malonyl-[acyl-carrier protein] <=> Acetoacetyl-[acp]. Reaction R04355 (fabF), as in step 1 of reaction sequence 1.
- Alternative to steps 3-4: Acetyl-CoA + Malonyl-[acyl-carrier protein] <=> Acetoacetyl-[acp]. Acetyl-CoA + Malonyl-[acyl-carrier protein] <=> Acetoacetyl-[acp] + CoA + CO2 (R10707, EC 2.3.1.180). Catalysed by 3-oxoacyl-[acyl-carrier-protein] synthase III: NHG98_02845.

[Reaction sequence 27 (genes listed for only part of it)]
1) Dimethylallyl diphosphate + Isopentenyl diphosphate <=> Geranyl diphosphate. Dimethylallyl diphosphate + Isopentenyl diphosphate <=> Diphosphate + Geranyl diphosphate (R01658, EC 2.5.1.1). Catalysed by farnesyl diphosphate synthase: NHG98_00730.
2) Geranyl diphosphate + Isopentenyl diphosphate <=> trans,trans-Farnesyl diphosphate. Geranyl diphosphate + Isopentenyl diphosphate <=> Diphosphate + trans,trans-Farnesyl diphosphate (R02003, EC 2.5.1.10). Catalysed by farnesyl diphosphate synthase: NHG98_00730.
3) trans,trans-Farnesyl diphosphate + Isopentenyl diphosphate <=> Geranylgeranyl diphosphate. Reaction R02061. No gene is listed for this step.

[Further reactions]
- Propanoyl-CoA <=> (S)-Methylmalonyl-CoA. ATP + Propanoyl-CoA + HCO3- <=> ADP + Orthophosphate + (S)-Methylmalonyl-CoA (R01859, EC 6.4.1.3). Catalysed by propionyl-CoA carboxylase alpha subunit: NHG98_01200; propionyl-CoA carboxylase beta subunit: NHG98_04815.
- L-Methionine <=> S-Adenosyl-L-methionine. Orthophosphate + Diphosphate + S-Adenosyl-L-methionine <=> ATP + L-Methionine + H2O (R00177, EC 2.5.1.6). Catalysed by S-adenosylmethionine synthetase: metK (NHG98_01700).
- trans-Anhydromevalonate 5-phosphate <=> Isopentenyl phosphate. trans-Anhydromevalonate 5-phosphate <=> Isopentenyl phosphate + CO2 (R12895, EC 4.1.1.126). Catalysed by flavin prenyltransferase: NHG98_06155.
- 2-Phosphoglycolate <=> Glycolate. 2-Phosphoglycolate + H2O <=> Glycolate + Orthophosphate (R01334, EC 3.1.3.18). Catalysed by phosphoglycolate phosphatase: NHG98_02515.
- Glycine <=> Ammonia. Glycine + Tetrahydrofolate + NAD+ <=> 5,10-Methylenetetrahydrofolate + Ammonia + CO2 + NADH + H+ (R01221, EC 1.4.1.27). Catalysed by dihydrolipoyl dehydrogenase: lpdA.
- Demethylmenaquinol <=> Menaquinol. Demethylmenaquinol + S-Adenosyl-L-methionine <=> Menaquinol + S-Adenosyl-L-homocysteine (R09736, EC 2.1.1.163). Catalysed by demethylmenaquinone methyltransferase / 2-methoxy-6-polyprenyl-1,4-benzoquinol methylase: ubiE.
- L-Cystathionine <=> L-Homocysteine. L-Cystathionine + H2O <=> L-Homocysteine + Ammonia + Pyruvate (R01286, EC 4.4.1.13). Catalysed by cysteine-S-conjugate beta-lyase: metC (NHG98_01405).
- Coproporphyrin III <=> Fe-coproporphyrin III. Fe-coproporphyrin III + 2 H+ <=> Coproporphyrin III + Fe2+ (R11329, EC 4.99.1.9). Catalysed by protoporphyrin/coproporphyrin ferrochelatase: hemH.
- (Z)-But-2-ene-1,2,3-tricarboxylate <=> (2S,3R)-3-Hydroxybutane-1,2,3-tricarboxylate. (2S,3R)-3-Hydroxybutane-1,2,3-tricarboxylate <=> (Z)-But-2-ene-1,2,3-tricarboxylate + H2O (R04425, EC 4.2.1.99). Catalysed by aconitate hydratase A / 2-methylisocitrate dehydratase: acnA.
- D-Mannose 6-phosphate <=> D-Mannose 1-phosphate (R01818, EC 5.4.2.8). Catalysed by phosphomannomutase: NHG98_02255.
- Oxaloacetate <=> L-Aspartate. L-Aspartate + 2-Oxoglutarate <=> Oxaloacetate + L-Glutamate (R00355, EC 2.6.1.1). Catalysed by aspartate aminotransferase: NHG98_01160.
- Glycine <=> 5-Aminolevulinate. Succinyl-CoA + Glycine <=> 5-Aminolevulinate + CoA + CO2 (R00830, EC 2.3.1.37). Catalysed by 5-aminolevulinate synthase: hemA (NHG98_02035).
- N-Acetyl-L-glutamate <=> N-Acetyl-L-glutamate 5-phosphate. ATP + N-Acetyl-L-glutamate <=> ADP + N-Acetyl-L-glutamate 5-phosphate (R02649, EC 2.7.2.8). Catalysed by acetylglutamate kinase: argB (NHG98_04365).
- N-Acetyl-L-glutamate 5-semialdehyde <=> N-Acetylornithine. N-Acetylornithine + 2-Oxoglutarate <=> N-Acetyl-L-glutamate 5-semialdehyde + L-Glutamate (R02283, EC 2.6.1.11). Catalysed by acetylornithine/N-succinyldiaminopimelate aminotransferase: NHG98_02055, NHG98_06140.
- Anthraniloyl-CoA <=> 2-Methylquinolin-4-ol. Anthraniloyl-CoA + 2 Malonyl-CoA <=> 2-Methylquinolin-4-ol + 3 CO2 + 3 CoA (R12049, EC 2.3.1.-). Catalysed by acyl carrier protein: acpP (NHG98_00735).
- Pantetheine 4'-phosphate <=> Dephospho-CoA. ATP + Pantetheine 4'-phosphate <=> Diphosphate + Dephospho-CoA (R03035, EC 2.7.7.3). Catalysed by pantetheine-phosphate adenylyltransferase: coaD (NHG98_02720).
- 3-Amino-2-oxopropyl phosphate <=> Pyridoxine phosphate. 3-Amino-2-oxopropyl phosphate + 1-Deoxy-D-xylulose 5-phosphate <=> Pyridoxine phosphate + Orthophosphate + 2 H2O (R05838, EC 2.6.99.2). Catalysed by pyridoxine 5-phosphate synthase: NHG98_05530.
- Pyridoxine phosphate <=> Pyridoxal phosphate. Pyridoxine phosphate + Oxygen <=> Hydrogen peroxide + Pyridoxal phosphate (R00278, EC 1.4.3.5). Catalysed by pyridoxamine 5'-phosphate oxidase: pdxH (NHG98_04840).
- IMP <=> Inosine. IMP + H2O <=> Inosine + Orthophosphate (R01126, EC 3.1.3.5). Catalysed by 5'/3'-nucleotidase: surE (NHG98_00545).
- AMP <=> Adenosine. AMP + H2O <=> Adenosine + Orthophosphate (R00183, EC 3.1.3.5). Catalysed by 5'/3'-nucleotidase: surE.
- Ammonia <=> L-Glutamine. ATP + L-Glutamate + Ammonia <=> ADP + Orthophosphate + L-Glutamine (R00253, EC 6.3.1.2). Catalysed by glutamine synthetase: NHG98_06225.
- (2R)-3-Sulfolactate <=> 3-Sulfopyruvate. (2R)-3-Sulfolactate + NAD+ <=> 3-Sulfopyruvate + NADH + H+ (R07136, EC 1.1.1.37). Catalysed by malate dehydrogenase: mdh.
- L-Tyrosine <=> 3-(4-Hydroxyphenyl)pyruvate. L-Tyrosine + 2-Oxoglutarate <=> 3-(4-Hydroxyphenyl)pyruvate + L-Glutamate (R00734, EC 2.6.1.1). Catalysed by aspartate aminotransferase: NHG98_01160.
- Dephospho-CoA <=> CoA. ATP + Dephospho-CoA <=> ADP + CoA (R00130, EC 2.7.1.24). Catalysed by dephospho-CoA kinase: coaE (NHG98_03320).
- 1D-myo-Inositol 3-phosphate <=> myo-Inositol. 1D-myo-Inositol 3-phosphate + H2O <=> myo-Inositol + Orthophosphate (R01187, EC 3.1.3.25). Catalysed by myo-inositol-1(or 4)-monophosphatase: NHG98_02040.
- Dihydrolipoylprotein <=> Lipoylprotein. Dihydrolipoylprotein + NAD+ <=> Lipoylprotein + NADH + H+ (R03815, EC 1.8.1.4). Catalysed by dihydrolipoyl dehydrogenase: lpdA.
- 1-Acyl-sn-glycerol 3-phosphate <=> Phosphatidate. Phosphatidate + CoA <=> 1-Acyl-sn-glycerol 3-phosphate + Acyl-CoA (R02241, EC 2.3.1.51). Catalysed by 1-acyl-sn-glycerol-3-phosphate acyltransferase: NHG98_02155.
- GMP <=> Guanosine. GMP + H2O <=> Guanosine + Orthophosphate (R01227, EC 3.1.3.5). Catalysed by 5'/3'-nucleotidase: surE.
- Phenylpyruvate <=> L-Phenylalanine. L-Phenylalanine + 2-Oxoglutarate <=> Phenylpyruvate + L-Glutamate (R00694, EC 2.6.1.1). Catalysed by aspartate aminotransferase: NHG98_01160.

This pathway is Metabolic pathways - Wolbachia endosymbiont of Aedes albopictus.
KEGG pathway weq01100
